Prevotella_pallens_ATCC_700821 (opencobra/cobratoolbox): Glycine, serine, alanine and threonine metabolism
Organism: Prevotella pallens ATCC 700821
14 reactions and 19 genes.

reaction | equation | compartment | EC | gene rule | PMID
aspartate-semialdehyde dehydrogenase | phosphate + NADP+ + L-Aspartate 4-semialdehyde <=> H+ + NADPH + 4-Phospho-L-aspartate | cytosol | 1.2.1.11 | 997353.4.peg.681 | -
aspartate kinase | ATP + L-aspartate(1-) <=> ADP + 4-Phospho-L-aspartate | cytosol | 2.7.2.4 | 997353.4.peg.1164 or 997353.4.peg.1165 | -
choline dehydrogenase | NAD+ + Choline => H+ + NADH + betaine aldehyde | cytosol | 1.1.1, 1.1.1.1 | g.28900.CDS.2006 | -
3-Phospho-D-glycerateNAD+ 2-oxidoreductase | NAD+ + 3-Phospho-D-glycerate <=> H+ + NADH + 3-phosphonatooxypyruvate(3-) | cytosol | - | 997353.4.peg.1418 or 997353.4.peg.1543 | -
phosphoserine transaminase | L-glutamate(1-) + 3-phosphonatooxypyruvate(3-) => 2-Oxoglutarate + O-Phospho-L-serine | cytosol | 2.6.1.52 | 997353.4.peg.1544 or 997353.4.peg.32 | -
phosphoserine phosphatase (L-serine) | H2O + O-Phospho-L-serine => phosphate + L-serine | cytosol | 3.1.3.3 | 997353.4.peg.1221 or 997353.4.peg.527 | -
glycine hydroxymethyltransferase, reversible | 5,6,7,8-Tetrahydrofolate + L-serine <=> H2O + Glycine + 5,10-Methylenetetrahydrofolate | cytosol | 2.1.2.1 | 997353.4.peg.2421 | -
glycine-cleavage complex | H+ + Glycine + Lipoylprotein => CO2 + S-Aminomethyldihydrolipoylprotein | cytosol | 1.4.4.2 | g.28900.CDS.1534 or g.28900.CDS.1635 | -
glycine cleavage complex | 5,6,7,8-Tetrahydrofolate + S-Aminomethyldihydrolipoylprotein => Ammonium + Dihydrolipolprotein + 5,10-Methylenetetrahydrofolate | cytosol | 2.1.2.10 | (g.28900.CDS.1263 and g.28900.CDS.1408) or g.28900.CDS.1736 | -
glycine-cleavage complex | NAD+ + Dihydrolipolprotein => H+ + NADH + Lipoylprotein | cytosol | 1.8.1.4 | g.28900.CDS.1219 or (g.28900.CDS.1263 and unknown gene) or (g.28900.CDS.1534 and g.28900.CDS.1263 and g.28900.CDS.1635) | -
glycine C-acetyltransferase | Acetyl-CoA + Glycine <=> CoA + L-2-amino-3-oxobutanoic acid | cytosol | 2.3.1.29, 2.3.1.37 | 997353.4.peg.124 | -
L-2-amino-3-oxobutanoate decarboxylation (spontaneous) | H+ + L-2-amino-3-oxobutanoic acid => CO2 + ammonioacetone | cytosol | 1.1.1.381 | unknown gene | -
L-threonine dehydrogenase | NAD+ + L-threonine => H+ + NADH + L-2-amino-3-oxobutanoic acid | cytosol | 1.1.1.103 | 997353.4.peg.123 | -
L-threonine deaminase | L-threonine => Ammonium + 2-Oxobutanoate | cytosol | 4.3.1.19 | - | -